# Cardiolipin Biosynthesis CL(i-15:0/17:0/19:0/a-21:0) (SMP0237650, PW239396)

Organism: Homo sapiens
Category: Metabolite Pathway / Metabolic

## Summary
Cardiolipin (CL) is an important component of the inner mitochondrial membrane where it constitutes about 20% of the total lipid composition. It is essential for the optimal function of numerous enzymes that are involved in mitochondrial energy metabolism (Wikipedia). Cardiolipin biosynthesis occurs mainly in the mitochondria, but there also exists an alternative synthesis route for CDP-diacylglycerol that takes place in the endoplasmic reticulum. This second route may supplement this pathway. All membrane-localized enzymes are coloured dark green in the image. First, dihydroxyacetone phosphate (or glycerone phosphate) from glycolysis is used by the cytosolic enzyme glycerol-3-phosphate dehydrogenase [NAD(+)] to synthesize sn-glycerol 3-phosphate. Second, the mitochondrial outer membrane enzyme glycerol-3-phosphate acyltransferase esterifies an acyl-group to the sn-1 position of sn-glycerol 3-phosphate to form 1-acyl-sn-glycerol 3-phosphate (lysophosphatidic acid or LPA). Third, the enzyme 1-acyl-sn-glycerol-3-phosphate acyltransferase converts LPA into phosphatidic acid (PA or 1,2-diacyl-sn-glycerol 3-phosphate) by esterifying an acyl-group to the sn-2 position of the glycerol backbone. PA is then transferred to the inner mitochondrial membrane to continue cardiolipin synthesis. Fourth, magnesium-dependent phosphatidate cytidylyltransferase catalyzes the conversion of PA into CDP-diacylglycerol. Fifth, CDP-diacylglycerol--glycerol-3-phosphate 3-phosphatidyltransferase synthesizes phosphatidylglycerophosphate (PGP). Sixth, phosphatidylglycerophosphatase and protein-tyrosine phosphatase dephosphorylates PGP to form phosphatidylglycerol (PG). Last, cardiolipin synthase catalyzes the synthesis of cardiolipin by transferring a phosphatidyl group from a second CDP-diacylglycerol to PG. It requires a divalent metal cation cofactor.

## Proteins
Glycerol-3-phosphate dehydrogenase [NAD(+)], cytoplasmic (GPD1, P21695); 1-Acyl-sn-glycerol-3-phosphate acyltransferase epsilon (AGPAT5, Q9NUQ2); Phosphatidate cytidylyltransferase 2 (CDS2, O95674); CDP-diacylglycerol--glycerol-3-phosphate 3-phosphatidyltransferase, mitochondrial (PGS1, Q32NB8); Phosphatidylglycerophosphatase and protein-tyrosine phosphatase 1 (PTPMT1, Q8WUK0); Cardiolipin synthase (CRLS1, Q9UJA2); Glycerol-3-phosphate acyltransferase

## Genes in the diagram
GPAM

## Metabolites
Coenzyme A; Cytidine monophosphate; Cytidine triphosphate; Dihydroxyacetone phosphate; Glycerol 3-phosphate; Heptadecanoyl-CoA; Hydrogen Ion; Isopentadecanoyl-CoA; LysoPA(i-15:0/0:0); NAD; NADH; PG(16:0/16:0); Phosphate; Pyrophosphate; Water

## Reactions among these elements
1. Dihydroxyacetone phosphate + NADH => Glycerol 3-phosphate + NAD; catalysed by Glycerol-3-phosphate dehydrogenase [NAD(+)], cytoplasmic (GPD1)
2. Isopentadecanoyl-CoA + Glycerol 3-phosphate => Coenzyme A + LysoPA(i-15:0/0:0); catalysed by Glycerol-3-phosphate acyltransferase

## References
PMID 16678169, PMID 21173190, PMID 22409430, PMID 16460752, PMID 24549054, PMID 7772607, PMID 14702039, PMID 17974005